model_Tgondii_diamond (BioSystemsUM/merlinv4_paper): Folate biosynthesis
Organism: Toxoplasma gondii ME49
20 reactions and 15 genes.

1. Chorismate + L-Glutamine <=> 4-Amino-4-deoxychorismate + L-Glutamate (R01716__in), EC 2.6.1.85
   Chorismate + L-Glutamine <-> L-Glutamate + 4-Amino-4-deoxychorismate  (inside)
   Genes: TGME49_202920

2. ATP + Dihydropteroate + L-Glutamate <=> ADP + Orthophosphate + Dihydrofolate (R02237__in), EC 6.3.2.17, 6.3.2.12
   L-Glutamate + ATP + Dihydropteroate <-> ADP + Dihydrofolate + Orthophosphate  (inside)
   Genes: TGME49_271350

3. THF-polyglutamate + (n-1) H2O <=> Tetrahydrofolate + (n-1) L-Glutamate (R04242__in), EC 3.4.19.9
   H2O + THF-polyglutamate <-> L-Glutamate + Tetrahydrofolate  (inside)
   Genes: TGME49_243350

4. ATP + Molybdopterin <=> Diphosphate + Adenylated molybdopterin (R09726__in), EC 2.7.7.75
   ATP + Molybdopterin <-> Diphosphate + Adenylated molybdopterin  (inside)
   Genes: TGME49_293480

5. 7,8-Dihydroneopterin 3'-triphosphate + H2O <=> 2,5-Diamino-6-(5'-triphosphoryl-3',4'-trihydroxy-2'-oxopentyl)-amino-4-oxopyrimidine (R04639__in), EC 3.5.4.16
   H2O + 7,8-Dihydroneopterin 3'-triphosphate <-> 2,5-Diamino-6-(5'-triphosphoryl-3',4'-trihydroxy-2'-oxopentyl)-amino-4-oxopyrimidine  (inside)
   Genes: TGME49_253780

6. 2,5-Diaminopyrimidine nucleoside triphosphate <=> 2,5-Diamino-6-(5'-triphosphoryl-3',4'-trihydroxy-2'-oxopentyl)-amino-4-oxopyrimidine (R05048__in), EC 3.5.4.16
   2,5-Diaminopyrimidine nucleoside triphosphate <-> 2,5-Diamino-6-(5'-triphosphoryl-3',4'-trihydroxy-2'-oxopentyl)-amino-4-oxopyrimidine  (inside)
   Genes: TGME49_253780

7. GTP + H2O <=> Formamidopyrimidine nucleoside triphosphate (R00428__in), EC 3.5.4.16
   H2O + GTP <-> Formamidopyrimidine nucleoside triphosphate  (inside)
   Genes: TGME49_253780

8. Formamidopyrimidine nucleoside triphosphate + H2O <=> 2,5-Diaminopyrimidine nucleoside triphosphate + Formate (R05046__in), EC 3.5.4.16
   H2O + Formamidopyrimidine nucleoside triphosphate <-> 2,5-Diaminopyrimidine nucleoside triphosphate + Formate  (inside)
   Genes: TGME49_253780

9. 7,8-Dihydrobiopterin + NADP+ <=> Sepiapterin + NADPH + H+ (R02975__in), EC 1.1.1.184, 1.1.1.153
   NADP+ + 7,8-Dihydrobiopterin <-> Sepiapterin + H+ + NADPH  (inside)
   Genes: TGME49_231920 or TGME49_290890 or TGME49_306450

10. 7,8-Dihydroneopterin 3'-triphosphate <=> 6-Pyruvoyltetrahydropterin + Triphosphate (R04286__in), EC 4.2.3.12
   7,8-Dihydroneopterin 3'-triphosphate <-> Triphosphate + 6-Pyruvoyltetrahydropterin  (inside)
   Genes: TGME49_305800

11. 6-(1'-Hydroxy-2'-oxopropyl)-tetrahydropterin + NADP+ <=> 6-Pyruvoyltetrahydropterin + NADPH + H+ (R11763__in), EC 1.1.1.213, 1.1.1.153
   NADP+ + 6-(1'-Hydroxy-2'-oxopropyl)-tetrahydropterin <-> H+ + NADPH + 6-Pyruvoyltetrahydropterin  (inside)
   Genes: TGME49_231920

12. 6-Lactoyl-5,6,7,8-tetrahydropterin + NADP+ <=> 6-Pyruvoyltetrahydropterin + NADPH + H+ (R04285__in), EC 1.1.1.220, 1.1.1.21, 1.1.1.184
   6-Lactoyl-5,6,7,8-tetrahydropterin + NADP+ <-> H+ + NADPH + 6-Pyruvoyltetrahydropterin  (inside)
   Genes: TGME49_281620 or TGME49_290890 or TGME49_306450

13. Tetrahydrobiopterin + 2 NADP+ <=> 6-Pyruvoyltetrahydropterin + 2 NADPH + 2 H+ (R08208__in), EC 1.1.1.153
   Tetrahydrobiopterin + 2 NADP+ <-> 2 H+ + 2 NADPH + 6-Pyruvoyltetrahydropterin  (inside)
   Genes: TGME49_231920

14. Dihydrobiopterin + NADH + H+ <=> Tetrahydrobiopterin + NAD+ (R01793__in), EC 1.5.1.34
   H+ + NADH + Dihydrobiopterin <-> Tetrahydrobiopterin + NAD+  (inside)
   Genes: TGME49_285750

15. Dihydrobiopterin + NADPH + H+ <=> Tetrahydrobiopterin + NADP+ (R01794__in), EC 1.5.1.34
   H+ + NADPH + Dihydrobiopterin <-> Tetrahydrobiopterin + NADP+  (inside)
   Genes: TGME49_285750

16. Tetrahydrobiopterin + NADP+ <=> 6-Lactoyl-5,6,7,8-tetrahydropterin + NADPH + H+ (R01813__in), EC 1.1.1.153
   Tetrahydrobiopterin + NADP+ <-> H+ + 6-Lactoyl-5,6,7,8-tetrahydropterin + NADPH  (inside)
   Genes: TGME49_231920

17. Tetrahydrobiopterin + NADP+ <=> 6-(1'-Hydroxy-2'-oxopropyl)-tetrahydropterin + NADPH + H+ (R11764__in), EC 1.1.1.21
   Tetrahydrobiopterin + NADP+ <-> H+ + NADPH + 6-(1'-Hydroxy-2'-oxopropyl)-tetrahydropterin  (inside)
   Genes: TGME49_281620

18. L-Phenylalanine + Tetrahydrobiopterin + Oxygen <=> L-Tyrosine + 4a-Hydroxytetrahydrobiopterin (R07211__in), EC 1.14.16.1
   Oxygen + Tetrahydrobiopterin + L-Phenylalanine <-> 4a-Hydroxytetrahydrobiopterin + L-Tyrosine  (inside)
   Genes: AAH1 or TGME49_212710 or AAH2

19. 4a-Hydroxytetrahydrobiopterin <=> Dihydrobiopterin + H2O (R04734__in), EC 4.2.1.96
   4a-Hydroxytetrahydrobiopterin <-> H2O + Dihydrobiopterin  (inside)
   Genes: TGME49_226010

20. L-Tryptophan + Tetrahydrobiopterin + Oxygen <=> 5-Hydroxy-L-tryptophan + 4a-Hydroxytetrahydrobiopterin (R07213__in), EC 1.14.16.4
   Oxygen + Tetrahydrobiopterin + L-Tryptophan <-> 4a-Hydroxytetrahydrobiopterin + 5-Hydroxy-L-tryptophan  (inside)
   Genes: AAH1 or TGME49_212710 or AAH2